KBase model GCF_000013285.1: Exchange and demand reactions
Organism: Clostridium perfringens ATCC 13124
93 reactions.

Boundary reactions, extracellular space, leaves the system: Gly-Gln; Amylotriose; BET; Gly-Cys; D-Alanine; L-Aspartate; GABA; D-Mannitol; Gly-Met; Spermidine; Maltohexaose; gly-asp-L; Vitamin B12; N-Acetyl-D-glucosamine; CELB; L-Alanine; Gly-Phe; Ornithine; Thyminose; Sorbitol; Sucrose; Maltose; Nitrite; Ala-His; Uracil; Ursin; Cys-Gly; L-Valine; Ala-Gln; Cbl; L-alanylglycine; Ala-Leu; L-Glutamate; GLUM; L-Arabinose; CO2; Vitamin B12r; L-Arginine; Gly-Tyr; Riboflavin; Galactose; (R)-3-Hydroxybutanoate; ala-L-asp-L; Gly-Leu; ala-L-glu-L; L-Lysine; Nitrate; Ferrichrome; gly-glu-L; met-L-ala-L; L-Tryptophan; Aminoethanol; L-Leucine; 4-Hydroxy-benzylalcohol; D-Ribose; gly-pro-L; Glycerol; PPi; Putrescine; TRHL; L-Proline; Melibiose; Salicin; L-Isoleucine; Dulcose; D-Mannose; L-Lactate; Nicotinamide ribonucleotide; HYXN; Formate; ala-L-Thr-L; gly-asn-L; D-Fructose.
Boundary reactions, extracellular space, both ways: Fe2+; Ca2+; O2; H+; Sulfate; Cl-; Mn2+; fe3; K+; Co2+; Phosphate; Cu2+; Zn2+; Mg; D-Glucose; NH3; Na+; H2O.
Boundary reactions, cytosol, leaves the system: Biomass; glycogen(n-1).